One subsystem of AGORA2 Streptococcus pneumoniae GA62331, a genome-scale metabolic model of Streptococcus pneumoniae GA62331, version 2.01: 23 reactions and 17 genes.

- chorismate + L-glutamine → 4-amino-4-deoxychorismate + L-glutamate in the cytosol. 4-amino-4-deoxychorismate synthase (EC 2.6.1.85), encoded by 1131630.3.1877_21.peg or 1131630.3.701_22.peg.
- 4-amino-4-deoxychorismate → 4-Aminobenzoate + H+ + Pyruvate in the cytosol. 4-aminobenzoate synthase (EC 4.1.3.38), encoded by 1131630.3.701_22.peg.
- 2-Amino-4-hydroxy-6-hydroxymethyl-7,8-dihydropteridine + 4-Aminobenzoate → Dihydropteroate + H2O in the cytosol. dihydropteroate synthase (EC 2.5.1.15), encoded by CN35_RS05150.
- ATP + Dihydropteroate + L-glutamate → ADP + 7,8-Dihydrofolate + H+ + phosphate in the cytosol. dihydrofolate synthase (EC 6.3.2.12), encoded by 1131630.3.256_11_19.peg or 1131630.3.353_11_19.peg.
- 7,8-Dihydrofolate + NADP+ ⇌ Folate + NADPH in the cytosol. dihydrofolate reductase (EC 1.5.1.3), encoded by CN35_RS11005.
- 7,8-Dihydrofolate + H+ + NADPH ⇌ NADP+ + 5,6,7,8-Tetrahydrofolate in the cytosol. Dihydrofolate Reductase (EC 1.5.1.3), encoded by 1131630.3.1634_12.peg.
- ATP + L-glutamate + 5,6,7,8-Tetrahydrofolate → ADP + H+ + phosphate + Tetrahydrofolyl-[Glu](2) in the cytosol. TetrahydrofolateL-glutamate gamma-ligase (ADP-forming) (EC 6.3.2.17), encoded by 1131630.3.256_11_19.peg or 1131630.3.353_11_19.peg.
- ATP + Formate + 5,6,7,8-Tetrahydrofolate → 10-Formyltetrahydrofolate + ADP + phosphate in the cytosol. Formate-Tetrahydrofolate Ligase (EC 6.3.2.17), encoded by CN35_RS09215.
- 10-Formyltetrahydrofolate + ATP + 4 L-glutamate → 10-formyltetrahydrofolate-[Glu](5) + ADP + 3 H2O + H+ + phosphate in the cytosol. Folylpolyglutamate Synthetase (10Fthf) (EC 6.3.2.17), encoded by (CN35_RS05155 or CN35_RS04680) and (CN35_RS04680 or CN35_RS05155).
- H2O + 5,10-Methenyltetrahydrofolate ⇌ 10-Formyltetrahydrofolate + H+ in the cytosol. Methenyltetrahydrofolate Cyclohydrolase (EC 3.5.4.9), encoded by CN35_RS09215 or (CN35_RS07430 and CN35_RS07430).
- 2-Amino-4-hydroxy-6-hydroxymethyl-7,8-dihydropteridine diphosphate + 4-Aminobenzoate → Dihydropteroate + Diphosphate in the cytosol. dihydropteroate synthase (EC 2.5.1.15), encoded by 1131630.3.352.peg.
- meso-2,6-Diaminoheptanedioate + H2O + NADP+ ⇌ H+ + L-2-Amino-6-oxopimelate + NADPH + Ammonium in the cytosol. Meso-diaminopimelate D-dehydrogenase (EC 1.4.1.16), encoded by 1131630.3.2034.peg.
- 7,8-dihydroneopterin 3-triphosphate(4-) + H2O → Dihydroneopterin monophosphate + H+ + Diphosphate in the cytosol. Dihydroneopterin triphosphate pyrophosphatase (EC 3.6.1.-), no gene assigned.
- Dihydroneopterin monophosphate + H2O → Dihydroneopterin + phosphate in the cytosol. Dihydroneopterin monophosphate dephosphorylase (EC 3.6.1.-), no gene assigned.
- Dihydroneopterin → 2-Amino-4-hydroxy-6-hydroxymethyl-7,8-dihydropteridine + glycolaldehyde in the cytosol. dihydroneopterin aldolase (EC 4.1.2.25), encoded by 1131630.3.355_7.peg.
- 2-Amino-4-hydroxy-6-hydroxymethyl-7,8-dihydropteridine + ATP → 2-Amino-4-hydroxy-6-hydroxymethyl-7,8-dihydropteridine diphosphate + AMP + H+ in the cytosol. 2-amino-4-hydroxy-6-hydroxymethyldihydropteridine diphosphokinase (EC 2.7.6.3), encoded by 1131630.3.355_7.peg.
- 5-formyltetrahydrofolate(2-) + ATP → ADP + 5,10-Methenyltetrahydrofolate + phosphate in the cytosol. 5-Formethyltetrahydrofolate Cyclo-Ligase (EC 6.3.3.2), encoded by CN35_RS13840.
- 5,10-Methylenetetrahydrofolate + NADP+ ⇌ 5,10-Methenyltetrahydrofolate + NADPH in the cytosol. Methylenetetrahydrofolate Dehydrogenase (NADP) (EC 1.5.1.5), encoded by CN35_RS07430 and CN35_RS07430.
- 5-Methyltetrahydrofolate + NADP+ ⇌ 2 H+ + 5,10-Methylenetetrahydrofolate + NADPH in the cytosol. methylenetetrahydrofolate reductase NADPH2 (EC 1.5.1.20), encoded by CN35_RS06360.
- GTP + H2O → Formamidopyrimidine nucleoside triphosphate in the cytosol. GTP 7, 8-8, 9-Dihydrolase (EC 3.5.4.16), encoded by CN35_RS05160.
- Formamidopyrimidine nucleoside triphosphate + H2O → 2,5-Diaminopyrimidine nucleoside triphosphate + Formate + H+ in the cytosol. Formamidopyrimidine Nucleoside Triphosphate 7, 8-8, 9-Dihydrolase (EC 3.5.4.16), encoded by CN35_RS05160.
- 2,5-Diaminopyrimidine nucleoside triphosphate → 2,5-Diamino-6-(5-triphosphoryl-3,4-trihydroxy-2-oxopentyl)- amino-4-oxopyrimidine in the cytosol. GTP 7, 8-8, 9-Dihydrolase (EC 3.5.4.16), encoded by CN35_RS05160.
- 7,8-dihydroneopterin 3-triphosphate(4-) + H2O → 2,5-Diamino-6-(5-triphosphoryl-3,4-trihydroxy-2-oxopentyl)- amino-4-oxopyrimidine in the cytosol. 2-Amino-4-Hydroxy-6- (Erythro-1, 2, 3-Trihydroxypropyl) Dihydropteridine Triphosphate 7, 8-8, 9-Dihydrolase (EC 3.5.4.16), encoded by CN35_RS05160.

Genes: 1131630.3.701_22.peg, 1131630.3.1877_21.peg, 1131630.3.2034.peg, CN35_RS11005, 1131630.3.1634_12.peg, 1131630.3.256_11_19.peg, 1131630.3.353_11_19.peg, 1131630.3.355_7.peg, CN35_RS05150, 1131630.3.352.peg, CN35_RS05155, CN35_RS04680, CN35_RS13840, CN35_RS09215, CN35_RS06360, CN35_RS07430, CN35_RS05160

Subsystem: Folate metabolism